NceranaeBRL01 (maureencarey/paradigm): Valine, leucine and isoleucine degradation
Organism: an organism or community that the file does not name
12 reactions and 3 genes.
The model file names no subsystems; reactions are grouped by the subsystem or pathway that their identifiers have in BiGG, VMH, KEGG or MetaCyc, so a group may be only a fragment of its pathway.

1. 2-oxoisovalerate dehydrogenase (acylating; 4-methyl-2-oxopentaoate) (OIVD1r), EC 1.2.1.25
   4-Methyl-2-oxopentanoate + Coenzyme A + Nicotinamide adenine dinucleotide → CO2 + Isovaleryl-CoA + Nicotinamide adenine dinucleotide - reduced  (cytoplasm)
   Genes: NCER_101862-t26_1-p1

2. 2-oxoisovalerate dehydrogenase (acylating; 3-methyl-2-oxobutanoate) (OIVD2), EC 1.2.1.25
   3-Methyl-2-oxobutanoate + Coenzyme A + Nicotinamide adenine dinucleotide → CO2 + Isobutyryl-CoA + Nicotinamide adenine dinucleotide - reduced  (cytoplasm)
   Genes: NCER_101862-t26_1-p1

3. 2-oxoisovalerate dehydrogenase (acylating; 3-methyl-2-oxopentanoate) (OIVD3), EC 1.2.1.25
   (S)-3-Methyl-2-oxopentanoate + Coenzyme A + Nicotinamide adenine dinucleotide → 2-Methylbutanoyl-CoA + CO2 + Nicotinamide adenine dinucleotide - reduced  (cytoplasm)
   Genes: NCER_101862-t26_1-p1

4. 3 hydroxyacyl CoA dehydrogenase  2 Methylacetoacetyl CoA (HACD9), EC 1.1.1.178, 1.1.1.35
   (S)-3-Hydroxy-2-methylbutyryl-CoA + Nicotinamide adenine dinucleotide → 2-Methyl-3-acetoacetyl-CoA + H+ + Nicotinamide adenine dinucleotide - reduced  (cytoplasm)

5. 2-Methylacetyl-CoA thiolase (MACCOAT), EC 2.3.1.9, 2.3.1.16
   2-Methyl-3-acetoacetyl-CoA + Coenzyme A → Acetyl-CoA + Propanoyl-CoA  (cytoplasm)
   Genes: NCER_101355-t26_1-p1

6. 3-Hydroxy-2-methylpropanoate:NAD+ oxidoreductase (HMNOc), EC 1.1.1.35, 1.1.1.31
   (S)-3-Hydroxyisobutyrate [mitochondrion] + Nicotinamide adenine dinucleotide [cytoplasm] → H+ [cytoplasm] + (S)-Methylmalonate semialdehyde [cytoplasm] + Nicotinamide adenine dinucleotide - reduced [cytoplasm]
   Genes: NCER_102544-t26_1-p1

7. 3-methyl-2-oxobutanoate dehydrogenase, 2-Methyl-1-hydroxypropyl-ThPP transforming (MOD_2mhopc), EC 1.2.4.4
   2-Methyl-1-hydroxypropyl-ThPP [mitochondrion] + Lipoamide [cytoplasm] → S-(2-Methylpropanoyl)-dihydrolipoamide [cytoplasm] + Thiamine diphosphate [cytoplasm]
   Genes: NCER_101862-t26_1-p1

8. 3-methyl-2-oxobutanoate dehydrogenase (MODc), EC 1.2.4.4
   3-Methyl-2-oxobutanoate [cytoplasm] + H+ [cytoplasm] + Thiamine diphosphate [cytoplasm] → 2-Methyl-1-hydroxypropyl-ThPP [mitochondrion] + CO2 [cytoplasm]
   Genes: NCER_101862-t26_1-p1

9. 3-methyl-2-oxobutanoate dehydrogenase, 3-Methyl-2-oxopentanoate transforming (MOD_3mopc), EC 1.2.4.4
   (S)-3-Methyl-2-oxopentanoate [cytoplasm] + H+ [cytoplasm] + Thiamine diphosphate [cytoplasm] → 2-Methyl-1-hydroxybutyl-ThPP [mitochondrion] + CO2 [cytoplasm]
   Genes: NCER_101862-t26_1-p1

10. 3-methyl-2-oxobutanoate dehydrogenase, 2-Methyl-1-hydroxybutyl-ThPP transforming (MOD_2mbdhlc)
   2-Methyl-1-hydroxybutyl-ThPP [mitochondrion] + Lipoamide [cytoplasm] → S-(2-Methylbutanoyl)-dihydrolipoamide [cytoplasm] + Thiamine diphosphate [cytoplasm]
   Genes: NCER_101862-t26_1-p1

11. 3-methyl-2-oxobutanoate dehydrogenase, 4-Methyl-2-oxopentanoate transforming (MOD_4mopc), EC 1.2.4.4
   4-Methyl-2-oxopentanoate [cytoplasm] + H+ [cytoplasm] + Thiamine diphosphate [cytoplasm] → 3-Methyl-1-hydroxybutyl-ThPP [mitochondrion] + CO2 [cytoplasm]
   Genes: NCER_101862-t26_1-p1

12. 3-methyl-2-oxobutanoate dehydrogenase, 3-Methyl-1-hydroxybutyl-ThPP transforming (MOD_3mhtppc), EC 1.2.4.4
   3-Methyl-1-hydroxybutyl-ThPP [mitochondrion] + Lipoamide [cytoplasm] → S-(3-Methylbutanoyl)-dihydrolipoamide [cytoplasm] + Thiamine diphosphate [cytoplasm]
   Genes: NCER_101862-t26_1-p1